One subsystem of EC_HMR (SysBioChalmers/EnzymeConstrained_humanModels), a genome-scale metabolic model of Homo sapiens: 10 reactions.
The model file names no subsystems; reactions are grouped by the subsystem or pathway that their identifiers have in BiGG, VMH, KEGG or MetaCyc, so a group may be only a fragment of its pathway.

- 26-hydroxycholesterol + NAD+ => 7alpha-hydroxycholest-4-en-3-one + H+ + NADH in the endoplasmic reticulum. HMR_1787, no gene assigned.
- 2 3-sulfinoalanine + O2 => 2 L-cysteate in the cytosol. HMR_8063, no gene assigned.
- 2 3-sulfinoalanine + O2 => 2 L-cysteate in the mitochondria. HMR_8064, no gene assigned.
- 7alpha,25-dihydroxy-4-cholesten-3-one + H+ + NADH => cholest-5-ene-3beta,7alpha,25-triol + NAD+ in the endoplasmic reticulum. HMR_1778, no gene assigned.
- cholest-5-ene-3beta,7alpha,25-triol + NAD+ => 7alpha,25-dihydroxy-4-cholesten-3-one + H+ + NADH in the endoplasmic reticulum. (reversible), no gene assigned.
- 3alpha,12alpha-dihydroxy-5beta-cholanate + glycine => glycodeoxycholate + H2O in the cytosol. Glycodeoxycholate Amidohydrolase, no gene assigned.
- glycodeoxycholate + H2O => 3alpha,12alpha-dihydroxy-5beta-cholanate + glycine in the cytosol. (reversible), no gene assigned.
- H+ + NADH + taurine => H2O + hypotaurine + NAD+ in the cytosol. HMR_3911, no gene assigned.
- 2 hypotaurine + O2 => 2 taurine in the cytosol. HMR_8759, no gene assigned.
- H2O + hypotaurine + NAD+ => H+ + NADH + taurine in the cytosol. (reversible), no gene assigned.

Subsystem: Bile acid biosynthesis